Cardiolipin Biosynthesis CL(16:0/i-16:0/21:0/24:0) (SMP0282913)

Organism: Mus musculus
Category: Metabolite Pathway / Metabolic

Summary:
Cardiolipin (CL) is an important component of the inner mitochondrial membrane where it constitutes about 20% of the total lipid composition. It is essential for the optimal function of numerous enzymes that are involved in mitochondrial energy metabolism (Wikipedia). Cardiolipin biosynthesis occurs mainly in the mitochondria, but there also exists an alternative synthesis route for CDP-diacylglycerol that takes place in the endoplasmic reticulum. This second route may supplement this pathway. All membrane-localized enzymes are coloured dark green in the image. First, dihydroxyacetone phosphate (or glycerone phosphate) from glycolysis is used by the cytosolic enzyme glycerol-3-phosphate dehydrogenase [NAD(+)] to synthesize sn-glycerol 3-phosphate. Second, the mitochondrial outer membrane enzyme glycerol-3-phosphate acyltransferase esterifies an acyl-group to the sn-1 position of sn-glycerol 3-phosphate to form 1-acyl-sn-glycerol 3-phosphate (lysophosphatidic acid or LPA). Third, the enzyme 1-acyl-sn-glycerol-3-phosphate acyltransferase converts LPA into phosphatidic acid (PA or 1,2-diacyl-sn-glycerol 3-phosphate) by esterifying an acyl-group to the sn-2 position of the glycerol backbone. PA is then transferred to the inner mitochondrial membrane to continue cardiolipin synthesis. Fourth, magnesium-dependent phosphatidate cytidylyltransferase catalyzes the conversion of PA into CDP-diacylglycerol. Fifth, CDP-diacylglycerol--glycerol-3-phosphate 3-phosphatidyltransferase synthesizes phosphatidylglycerophosphate (PGP). Sixth, phosphatidylglycerophosphatase and protein-tyrosine phosphatase dephosphorylates PGP to form phosphatidylglycerol (PG). Last, cardiolipin synthase catalyzes the synthesis of cardiolipin by transferring a phosphatidyl group from a second CDP-diacylglycerol to PG. It requires a divalent metal cation cofactor.

References:
PMID 3027100, PMID 3755721, PMID 3015943, PMID 1721057, PMID 16682971, PMID 16141072